Holdemania_0 (cgj-tang/MAMBO_MCMC_run), a genome-scale metabolic model of an organism or community that the file does not name: subsystems with one or two reactions
The model file names no subsystems; reactions are grouped by the subsystem or pathway that their identifiers have in BiGG, VMH, KEGG or MetaCyc, so a group may be only a fragment of its pathway.

Taurine and hypotaurine metabolism
1. ATP:acetate phosphotransferase, EC 2.7.2.1, 2.7.2.15
   ATP + Acetate + H+ <-> ADP + Acetylphosphate  (cytosol_0)
   Genes: kb|g.2177.peg.2449

Benzoate degradation
1. 4-Carboxymuconolactone carboxy-lyase, EC 4.1.1.44
   H+ + 4-Carboxymuconolactone -> CO2 + 3-oxoadipate-enol-lactone  (cytosol_0)
   Genes: kb|g.2177.peg.1846

Histidine metabolism
1. L-Histidinol-phosphate phosphohydrolase, EC 3.1.3.15
   H2O + L-histidinol-phosphate -> Phosphate + H+ + L-Histidinol  (cytosol_0)
   Genes: (kb|g.2177.peg.653) or (kb|g.2177.peg.1009) or (kb|g.2177.peg.3281) or (kb|g.2177.peg.2823) or (kb|g.2177.peg.1049)

Lipoic acid metabolism
1. ATP:lipoate adenylyltransferase, EC 2.7.7.63
   ATP + H+ + Lipoate <-> PPi + Lipoyl-AMP  (cytosol_0)
   Genes: kb|g.2177.peg.2325

Thiamine metabolism
1. 1-Deoxy-D-xylulose-5-phosphate pyruvate-lyase (carboxylating), EC 2.2.1.7
   Pyruvate + H+ + Glyceraldehyde3-phosphate -> CO2 + 1-deoxy-D-xylulose5-phosphate  (cytosol_0)
   Genes: kb|g.2177.peg.2467
2. ATP:thiamin pyrophosphotransferase, EC 2.7.6.2
   ATP + Thiamin <-> AMP + TPP  (cytosol_0)
   Genes: kb|g.2177.peg.865

Methane metabolism
1. ATP:D-fructose-6-phosphate 1-phosphotransferase, EC 2.7.1.11
   ATP + D-fructose-6-phosphate <-> ADP + D-fructose-1,6-bisphosphate  (cytosol_0)
   Genes: kb|g.2177.peg.717
2. D-Fructose-1,6-bisphosphate D-glyceraldehyde-3-phosphate-lyase, EC 4.1.2.13
   D-fructose-1,6-bisphosphate <-> Glycerone-phosphate + Glyceraldehyde3-phosphate  (cytosol_0)
   Genes: ((kb|g.2177.peg.2910) or (kb|g.2177.peg.3033) or (kb|g.2177.peg.749) or (kb|g.2177.peg.3335) or (kb|g.2177.peg.59) or (kb|g.2177.peg.3311)) or (kb|g.2177.peg.1486)

D-Alanine metabolism
1. L-Alanine racemase, EC 5.1.1.1
   L-Alanine <-> D-Alanine  (cytosol_0)
   Genes: kb|g.2177.peg.2788
2. D-AlanineD-Alanine ligase (ADP-forming), EC 6.3.2.4
   ATP + 2 D-Alanine -> ADP + Phosphate + H+ + Ala-Ala  (cytosol_0)
   Genes: (kb|g.2177.peg.2733) or (kb|g.2177.peg.644)

Riboflavin metabolism
1. ATP:riboflavin 5'-phosphotransferase, EC 2.7.1.26
   ATP + Riboflavin <-> ADP + FMN  (cytosol_0)
   Genes: (kb|g.2177.peg.186) and (kb|g.2177.peg.186)
2. ATP:FMN adenylyltransferase, EC 2.7.7.2
   ATP + FMN -> PPi + FAD  (cytosol_0)
   Genes: (kb|g.2177.peg.186) and (kb|g.2177.peg.186)

Lipopolysaccharide biosynthesis
1. D-glycero-D-manno-heptose 1,7-bisphosphate phosphatase, EC 3.1.3.82
   H2O + D-Glycero-D-manno-heptose1-7-bisphosphate -> Phosphate + H+ + D-Glycero-D-manno-heptose1-phosphate  (cytosol_0)
   Genes: kb|g.2177.peg.1022

Phenylalanine metabolism
1. acetaldehyde:NAD+ oxidoreductase (CoA-acetylating), EC 1.2.1.10
   NAD + CoA + Acetaldehyde <-> NADH + Acetyl-CoA + H+  (cytosol_0)
   Genes: kb|g.2177.peg.1931
2. L-Phenylalanine:2-oxoglutarate aminotransferase, EC 2.6.1.1, 2.6.1.5, 2.6.1.57
   2-Oxoglutarate + L-Phenylalanine <-> L-Glutamate + Phenylpyruvate  (cytosol_0)
   Genes: kb|g.2177.peg.1149

Butanoate metabolism
1. Acetoacetate:CoA ligase (AMP-forming), EC 6.2.1.16
   ATP + CoA + H+ + Acetoacetate -> PPi + AMP + Acetoacetyl-CoA  (cytosol_0)
   Genes: (kb|g.2177.peg.376) and unknown gene
2. rxn02527, EC 1.1.1.-
   NADH + H+ + Butanal <-> NAD + n-Butanol  (cytosol_0)
   Genes: (kb|g.2177.peg.174) and unknown gene

ophiobolin F biosynthesis
1. GGTT, EC 2.5.1.81
   Isopentenyldiphosphate + Geranylgeranyl diphosphate -> PPi + pendp  (cytosol_0)
   Genes: kb|g.2177.peg.887

Glutathione metabolism
1. glutathione hydralase (periplasmic), EC 2.3.2.2, 3.4.19.13
   H2O + GSH <-> L-Glutamate + Cys-Gly  (cytosol_0)
   Genes: kb|g.2177.peg.3357
2. membrane alanyl aminopeptidase, EC 3.4.11.1, 3.4.11.2, 3.4.11.23
   H2O + Cys-Gly <-> Glycine + L-Cysteine  (cytosol_0)
   Genes: (kb|g.2177.peg.1939) or (kb|g.2177.peg.861) or (kb|g.2177.peg.2078) or ((kb|g.2177.peg.2607) or (kb|g.2177.peg.675))

superpathway of phospholipid biosynthesis I (bacteria)
1. stearoyl-glycerol-3-phosphate O-acyltransferase, EC 2.3.1.15
   Glycerol-3-phosphate + strcoa -> CoA + 1-octadecanoyl-sn-glycerol 3-phosphate  (cytosol_0)
   Genes: (kb|g.2177.peg.237) and unknown gene

Carbon fixation in photosynthetic organisms
1. D-Fructose 6-phosphate:D-glyceraldehyde-3-phosphate glycolaldehyde, EC 2.2.1.1
   D-fructose-6-phosphate + Glyceraldehyde3-phosphate <-> D-Xylulose5-phosphate + D-Erythrose4-phosphate  (cytosol_0)
   Genes: ((kb|g.2177.peg.3396) or (kb|g.2177.peg.909)) or ((kb|g.2177.peg.54) or (kb|g.2177.peg.3392))
2. Sedoheptulose 1,7-bisphosphate D-glyceraldehyde-3-phosphate-lyase, EC 4.1.2.-, 4.1.2.13
   Sedoheptulose 1,7-bisphosphate <-> Glycerone-phosphate + D-Erythrose4-phosphate  (cytosol_0)
   Genes: ((kb|g.2177.peg.2910) or (kb|g.2177.peg.3033) or (kb|g.2177.peg.749) or (kb|g.2177.peg.3335) or (kb|g.2177.peg.59) or (kb|g.2177.peg.3311)) or (kb|g.2177.peg.1486)

ATP biosynthesis
1. ATP synthase (four protons for one ATP), EC 3.6.3.14, 7.1.2.2
   ADP [cytosol_0] + Phosphate [cytosol_0] + 4 H+ [extracellular_0] <-> H2O [cytosol_0] + ATP [cytosol_0] + 3 H+ [cytosol_0]
   Genes: (kb|g.2177.peg.3001) and (kb|g.2177.peg.3527) and (kb|g.2177.peg.3318) and unknown gene and (kb|g.2177.peg.3095) and (kb|g.2177.peg.3386) and (kb|g.2177.peg.3193) and (kb|g.2177.peg.3220) and (kb|g.2177.peg.3200)

sedoheptulose bisphosphate bypass
1. ATP:Sedoheptulose 7-phosphate 1-phosphotransferase, EC 2.7.1.11
   ATP + Sedoheptulose7-phosphate <-> ADP + Sedoheptulose 1,7-bisphosphate  (cytosol_0)
   Genes: kb|g.2177.peg.717

long-chain fatty acid activation
1. fatty-acid--CoA ligase (octadecanoate), EC 6.2.1.3
   ATP + CoA + H+ + ocdca -> PPi + AMP + strcoa  (cytosol_0)
   Genes: kb|g.2177.peg.376
2. fatty-acid--CoA ligase (tetradecanoate), EC 6.2.1.3
   ATP + CoA + H+ + Myristic acid -> PPi + AMP + Myristoyl-CoA  (cytosol_0)
   Genes: kb|g.2177.peg.376

beta-Alanine metabolism
1. 3-Oxopropanoate:NAD+ oxidoreductase (decarboxylating,, EC 1.2.1.18, 1.2.1.27
   NAD + CoA + 3-Oxopropanoate <-> NADH + CO2 + Acetyl-CoA  (cytosol_0)
   Genes: kb|g.2177.peg.2631

Cyanoamino acid metabolism
1. (5-Glutamyl)-peptide:amino-acid 5-glutamyltransferase, EC 2.3.2.2
   L-Glutamate + L-3-Cyanoalanine <-> H2O + gamma-Glutamyl-beta-cyanoalanine  (cytosol_0)
   Genes: kb|g.2177.peg.3357

Propanoate metabolism
1. Acetyl-CoA:formate C-acetyltransferase, EC 2.3.1.-, 2.3.1.54
   CoA + 2-Oxobutyrate <-> Formate + Propionyl-CoA  (cytosol_0)
   Genes: (kb|g.2177.peg.2668) or (kb|g.2177.peg.2403)
2. ATP:acetate phosphotransferase, EC 2.7.2.1, 2.7.2.15
   ATP + H+ + Propionate <-> ADP + Propionyl phosphate  (cytosol_0)
   Genes: kb|g.2177.peg.2449

L-lysine biosynthesis I
1. L-Aspartate-4-semialdehyde hydro-lyase (adding pyruvate and, EC 4.2.1.52
   Pyruvate + L-Aspartate4-semialdehyde -> 2 H2O + H+ + Dihydrodipicolinate  (cytosol_0)
   Genes: (kb|g.2177.peg.2577) or (kb|g.2177.peg.2198)

superpathway of histidine, purine, and pyrimidine biosynthesis
1. dihydoorotic acid dehydrogenase (quinone8), EC 1.3.3.1, 1.3.5.2
   S-Dihydroorotate + Ubiquinone-8 -> Orotate + Ubiquinol-8  (cytosol_0)
   Genes: ((kb|g.2177.peg.1627) or (kb|g.2177.peg.778)) and (kb|g.2177.peg.168)

aerobic respiration I (cytochrome c)
1. succinate dehydrogenase (irreversible), EC 1.3.5.1, 1.3.99.1
   Succinate + Ubiquinone-8 <-> Fumarate + Ubiquinol-8  (cytosol_0)
   Genes: unknown genes and ((kb|g.2177.peg.760) or (kb|g.2177.peg.696) or (kb|g.2177.peg.37) or (kb|g.2177.peg.1942) or (kb|g.2177.peg.3207) or (kb|g.2177.peg.935) or (kb|g.2177.peg.710) or (kb|g.2177.peg.3167) or (kb|g.2177.peg.1702) or (kb|g.2177.peg.1587) or (kb|g.2177.peg.3274) or (kb|g.2177.peg.2576) or (kb|g.2177.peg.1278) or (kb|g.2177.peg.1345) or (kb|g.2177.peg.1438) or (kb|g.2177.peg.1078) or (kb|g.2177.peg.1188) or (kb|g.2177.peg.2337) or (kb|g.2177.peg.2012) or (kb|g.2177.peg.1862) or (kb|g.2177.peg.1422) or (kb|g.2177.peg.3186) or (kb|g.2177.peg.2119) or (kb|g.2177.peg.3255) or (kb|g.2177.peg.1784) or (kb|g.2177.peg.2869) or (kb|g.2177.peg.2463) or (kb|g.2177.peg.3284) or (kb|g.2177.peg.1556) or (kb|g.2177.peg.1203))

enterobacterial common antigen biosynthesis
1. UDP-N-acetylglucosamine:undecaprenylphosphate N-acetylglucosamine -1-phosphate transferase, EC 2.7.8.33
   UDP-N-acetylglucosamine + Undecaprenylphosphate <-> UMP + Undecaprenyl diphospho N-acetyl-glucosamine  (cytosol_0)
   Genes: kb|g.2177.peg.3039

Carbon fixation pathways in prokaryotes
1. Succinate:(acceptor) oxidoreductase, EC 1.3.99.1
   FAD + Succinate <-> Fumarate + FADH2  (cytosol_0)
   Genes: (kb|g.2177.peg.760) or (kb|g.2177.peg.696) or (kb|g.2177.peg.37) or (kb|g.2177.peg.1942) or (kb|g.2177.peg.3207) or (kb|g.2177.peg.935) or (kb|g.2177.peg.710) or (kb|g.2177.peg.3167) or (kb|g.2177.peg.1702) or (kb|g.2177.peg.1587) or (kb|g.2177.peg.3274) or (kb|g.2177.peg.2576) or (kb|g.2177.peg.1278) or (kb|g.2177.peg.1345) or (kb|g.2177.peg.1438) or (kb|g.2177.peg.1078) or (kb|g.2177.peg.1188) or (kb|g.2177.peg.2337) or (kb|g.2177.peg.2012) or (kb|g.2177.peg.1862) or (kb|g.2177.peg.1422) or (kb|g.2177.peg.3186) or (kb|g.2177.peg.2119) or (kb|g.2177.peg.3255) or (kb|g.2177.peg.1784) or (kb|g.2177.peg.2869) or (kb|g.2177.peg.2463) or (kb|g.2177.peg.3284) or (kb|g.2177.peg.1556) or (kb|g.2177.peg.1203)

(aminomethyl)phosphonate degradation
1. Pyrophosphate phosphohydrolase, EC 3.6.1.1
   H2O + PPi -> 2 Phosphate + 2 H+  (cytosol_0)
   Genes: (kb|g.2177.peg.2416) or (kb|g.2177.peg.3209)

Valine, leucine and isoleucine biosynthesis
1. 2-Oxo-4-methyl-3-carboxypentanoate decarboxylation
   H+ + 2-isopropyl-3-oxosuccinate -> CO2 + 4MOP  (cytosol_0)
   Genes: unknown gene

Nitrogen metabolism
1. carbamate hydro-lyase, EC 3.5.1.110, 4.2.1.104
   2 H+ + Carbamate <-> CO2 + NH3  (cytosol_0)
   Genes: unknown gene

aminopropanol phosphate biosynthesis II
1. L-2-amino-3-oxobutanoate decarboxylation (spontaneous)
   CO2 + Aminoacetone <-> H+ + L-2-Amino-acetoacetate  (cytosol_0)
   Genes: unknown gene

Tropane, piperidine and pyridine alkaloid biosynthesis
1. 2-Aminoadipate 6-semialdehyde, EC 1.4.1.18
   2-Aminoadipate 6-semialdehyde -> H2O + H+ + delta1-Piperideine-6-L-carboxylate  (cytosol_0)
   Genes: unknown gene

Lysine degradation
1. 6-Amino-2-oxohexanoate cyclation
   2-Oxo-6-aminocaproate -> H2O + H+ + delta1-Piperideine-2-carboxylate  (cytosol_0)
   Genes: unknown gene

Valine, leucine and isoleucine degradation
1. L-Isoleucine:2-oxoglutarate aminotransferase, EC 2.6.1.42
   2-Oxoglutarate + L-Isoleucine -> L-Glutamate + 3MOP  (cytosol_0)
   Genes: unknown gene
2. L-Leucine:2-oxoglutarate aminotransferase, EC 2.6.1.42, 2.6.1.6, 2.6.1.67
   2-Oxoglutarate + L-Leucine -> L-Glutamate + 4MOP  (cytosol_0)
   Genes: unknown gene

poly(ribitol phosphate) wall teichoic acid biosynthesis I (B. subtilis)
1. UDP-N-acetyl-D-mannosamine:N-acetyl-beta-D-, EC 2.4.1.187
   UDP-N-acetyl-D-mannosamine + Undecaprenyl diphospho N-acetyl-glucosamine -> UDP + N-Acetyl-beta-D-mannosaminyl-1,4-N-acetyl-D- glucosaminyldiphosphoundecaprenol  (cytosol_0)
   Genes: unknown gene

L-isoleucine degradation I
1. (S)-3-methyl-2-oxopentanoate:NAD+ 2-oxidoreductase, EC 1.2.1.-, 1.2.1.25
   NAD + CoA + 3MOP -> NADH + CO2 + 2-Methylbutyryl-CoA  (cytosol_0)
   Genes: unknown gene

trehalose biosynthesis I
1. UDPglucose:D-glucose-6-phosphate 1-alpha-D-glucosyltransferase, EC 2.4.1.15
   UDP + Trehalose 6-phosphate -> UDP-glucose + D-glucose-6-phosphate  (cytosol_0)
   Genes: unknown gene

superpathway of chorismate metabolism
1. 1,4-dihydroxy-2-naphthoate octaprenyltransferase, EC 2.5.1.74
   H+ + 1-4-Dihydroxy-2-naphthoate + Farnesylfarnesylgeraniol -> CO2 + PPi + 2-Demethylmenaquinol 8  (cytosol_0)
   Genes: unknown gene

L-leucine degradation I
1. 4-Methyl-2-oxopentanoate:NAD+ oxidoreductase, EC 1.2.1.25
   NAD + CoA + 4MOP -> NADH + CO2 + Isovaleryl-CoA  (cytosol_0)
   Genes: unknown gene